One subsystem of Path2Models BMID000000142773, a genome-scale metabolic model of Nostoc sp. PCC 7107: 14 reactions and 14 genes.
The model assigns no subsystems; reactions are grouped by the KEGG pathway of their KEGG reaction, so a group may be only a fragment of its pathway. Arrows are two-way because the pipeline did not curate directions.

1. L-aspartate:oxygen oxidoreductase, EC 1.4.3.16
   H(+) + hydrogen peroxide + Iminoaspartate ⇌ dioxygen + L-aspartate(1-)  (intracellular)
   Genes: Nos7107_0773

2. L-aspartate:NADP+ oxidoreductase (deaminating), EC 1.4.1.21
   H(+) + H(+) + Iminoaspartate + NADPH ⇌ L-aspartate(1-) + NADP(+)  (intracellular)
   Genes: Nos7107_0773

3. L-aspartate:NAD+ oxidoreductase (deaminating), EC 1.4.1.21
   H(+) + H(+) + NADH(2-) + Iminoaspartate ⇌ L-aspartate(1-) + NAD(+)  (intracellular)
   Genes: Nos7107_0773

4. Deamido-NAD+:L-glutamine amido-ligase (AMP-forming), EC 6.3.1.5, 6.3.5.1
   H2O + ATP + deamido-NAD(2-) + L-glutamine zwitterion ⇌ H(+) + diphosphate(3-) + AMP + NAD(+) + L-glutamate  (intracellular)
   Genes: Nos7107_1430

5. ATP:nicotinamide-nucleotide adenylyltransferase, EC 2.7.7.1, 2.7.7.18
   H(+) + ATP + beta-nicotinamide D-ribonucleotide ⇌ diphosphate(3-) + NAD(+)  (intracellular)
   Genes: Nos7107_1428 or Nos7107_2267

6. ATP:NAD+ 2'-phosphotransferase, EC 2.7.1.23
   H(+) + NADP(+) + ADP ⇌ ATP + NAD(+)  (intracellular)
   Genes: Nos7107_3258 or Nos7107_4378 or Nos7107_0205 or Nos7107_0206 or Nos7107_0207

7. NADPH:NAD+ oxidoreductase, EC 1.6.1.1, 1.6.1.2
   NADPH + NAD(+) ⇌ NADH(2-) + NADP(+)  (intracellular)
   Genes: Nos7107_0205 or Nos7107_0206 or Nos7107_0207 or Nos7107_3258 or Nos7107_4378

8. deamido-NAD+:ammonia ligase (AMP-forming), EC 6.3.1.5, 6.3.5.1
   H(+) + diphosphate(3-) + AMP + NAD(+) ⇌ NH4(+) + ATP + deamido-NAD(2-)  (intracellular)
   Genes: Nos7107_1430

9. ATP:nicotinamide-nucleotide adenylyltransferase, EC 2.7.7.1, 2.7.7.18
   H(+) + nicotinate beta-D-ribonucleotide + ATP ⇌ diphosphate(3-) + deamido-NAD(2-)  (intracellular)
   Genes: Nos7107_1428 or Nos7107_2267

10. Nicotinate-nucleotide:pyrophosphate phosphoribosyltransferase (carboxylating), EC 2.4.2.19
   2 H(+) + 5-phosphoribosyl diphosphate + quinolinate(2-) ⇌ diphosphate(3-) + CO(2) + nicotinate beta-D-ribonucleotide  (intracellular)
   Genes: Nos7107_2235

11. Nicotinate D-ribonucleotide phosphohydrolase, EC 3.1.3.5
   nicotinate beta-D-ribonucleotide + H2O ⇌ beta-D-ribosylnicotinate + phosphate  (intracellular)
   Genes: Nos7107_3436 or Nos7107_3879

12. Nicotinate D-ribonucleotide:diphosphate phosphoribosyltransferase, EC 2.4.2.11
   H(+) + nicotinate + 5-phosphoribosyl diphosphate ⇌ diphosphate(3-) + nicotinate beta-D-ribonucleotide  (intracellular)
   Genes: Nos7107_1427

13. glycerone phosphate:iminosuccinate alkyltransferase (cyclizing), EC 2.5.1.72
   Iminoaspartate + glycerone phosphate ⇌ 2 H2O + quinolinate(2-) + phosphate  (intracellular)
   Genes: Nos7107_3540

14. Nicotinamide ribonucleotide phosphohydrolase, EC 3.1.3.5
   H2O + beta-nicotinamide D-ribonucleotide ⇌ beta-nicotinamide D-riboside + phosphate  (intracellular)
   Genes: Nos7107_3436 or Nos7107_3879

Genes: Nos7107_0773, Nos7107_3540, Nos7107_2235, Nos7107_3436, Nos7107_3879, Nos7107_1428, Nos7107_2267, Nos7107_1430, Nos7107_1427, Nos7107_3258, Nos7107_4378, Nos7107_0205, Nos7107_0206, Nos7107_0207

Subsystem: Nicotinate and nicotinamide metabolism